# Cardiolipin Biosynthesis CL(10:0/13:0/i-16:0/i-17:0) (SMP0599203)

Organism: Rattus norvegicus
Category: Metabolite Pathway / Metabolic
Propagated by homology from SMP0177342

## Summary
Cardiolipin (CL) is an important component of the inner mitochondrial membrane where it constitutes about 20% of the total lipid composition. It is essential for the optimal function of numerous enzymes that are involved in mitochondrial energy metabolism (Wikipedia). Cardiolipin biosynthesis occurs mainly in the mitochondria, but there also exists an alternative synthesis route for CDP-diacylglycerol that takes place in the endoplasmic reticulum. This second route may supplement this pathway. All membrane-localized enzymes are coloured dark green in the image. First, dihydroxyacetone phosphate (or glycerone phosphate) from glycolysis is used by the cytosolic enzyme glycerol-3-phosphate dehydrogenase [NAD(+)] to synthesize sn-glycerol 3-phosphate. Second, the mitochondrial outer membrane enzyme glycerol-3-phosphate acyltransferase esterifies an acyl-group to the sn-1 position of sn-glycerol 3-phosphate to form 1-acyl-sn-glycerol 3-phosphate (lysophosphatidic acid or LPA). Third, the enzyme 1-acyl-sn-glycerol-3-phosphate acyltransferase converts LPA into phosphatidic acid (PA or 1,2-diacyl-sn-glycerol 3-phosphate) by esterifying an acyl-group to the sn-2 position of the glycerol backbone. PA is then transferred to the inner mitochondrial membrane to continue cardiolipin synthesis. Fourth, magnesium-dependent phosphatidate cytidylyltransferase catalyzes the conversion of PA into CDP-diacylglycerol. Fifth, CDP-diacylglycerol--glycerol-3-phosphate 3-phosphatidyltransferase synthesizes phosphatidylglycerophosphate (PGP). Sixth, phosphatidylglycerophosphatase and protein-tyrosine phosphatase dephosphorylates PGP to form phosphatidylglycerol (PG). Last, cardiolipin synthase catalyzes the synthesis of cardiolipin by transferring a phosphatidyl group from a second CDP-diacylglycerol to PG. It requires a divalent metal cation cofactor.

## References
PMID 15057822, PMID 22673903, PMID 15489334, PMID 15632090